JX_bin_27_pep (JianfengLiu1/Biohydrogen_GEMs_iMeta): Folate Metabolism
Organism: an organism or community that the file does not name
9 reactions and 8 genes.
The model file names no subsystems; reactions are grouped by the subsystem or pathway that their identifiers have in BiGG, VMH, KEGG or MetaCyc, so a group may be only a fragment of its pathway.

- ATP + Formate + 5,6,7,8-Tetrahydrofolate => 10-Formyltetrahydrofolate + ADP + Phosphate in the cytosol. Formate-tetrahydrofolate ligase (EC 6.3.4.3), encoded by JX_bin_27_GM000965.
- H2O + 5,10-Methenyltetrahydrofolate <=> 10-Formyltetrahydrofolate + H+ in the cytosol. Methenyltetrahydrofolate cyclohydrolase (EC 1.5.1.15, 3.5.4.9), encoded by JX_bin_27_GM000965 or JX_bin_27_GM001600.
- Glycine + NAD+ + 5,6,7,8-Tetrahydrofolate => CO2 + 5,10-Methylenetetrahydrofolate + NADH + Ammonium in the cytosol. Glycine Cleavage System (EC 1.4.4.2, 1.8.1.4, 2.1.2.10), encoded by JX_bin_27_GM000535 or (JX_bin_27_GM000225 and JX_bin_27_GM000536).
- 5,10-Methylenetetrahydrofolate + NADP+ <=> 5,10-Methenyltetrahydrofolate + NADPH in the cytosol. Methylenetetrahydrofolate dehydrogenase (NADP) (EC 1.5.1.5), encoded by JX_bin_27_GM000965 or JX_bin_27_GM001600.
- H2O + 5,10-Methenyltetrahydrofolate => 5-Formyltetrahydrofolate + H+ in the cytosol. Tetrahydrofolate aminomethyltransferase (EC 2.1.2.10), encoded by JX_bin_27_GM000856.
- 5-Formyltetrahydrofolate + H+ => H2O + 5,10-Methenyltetrahydrofolate in the cytosol. Aminomethyltransferase (EC 2.1.2.10), no gene assigned.
- 2 H+ + 5,10-Methylenetetrahydrofolate + NADH => 5-Methyltetrahydrofolate + NAD+ in the cytosol. 5,10-methylenetetrahydrofolate reductase (NADH) (EC 1.5.1.20), encoded by JX_bin_27_GM000913.
- 2 H+ + 5,10-Methylenetetrahydrofolate + NADPH => 5-Methyltetrahydrofolate + NADP+ in the cytosol. 5 10 methylenetetrahydrofolatereductase  NADPH (EC 1.5.1.20), encoded by JX_bin_27_GM001655.
- 7,8-Dihydrofolate + NAD+ <=> Folate + NADH in the cytosol. Dihydrofolate:NAD+ oxidoreductase Folate biosynthesis EC:1.5.1.3, no gene assigned.